A3M17 (sirno/niche_expansion_data): Inorganic Ion Transport and Metabolism
Organism: an organism or community that the file does not name
42 reactions and 40 genes.
The model file names no subsystems; reactions are grouped by the subsystem or pathway that their identifiers have in BiGG, VMH, KEGG or MetaCyc, so a group may be only a fragment of its pathway.

1. Arsenate reductase, EC 1.20.4.1
   Arsenate + 2 Reduced glutathione => Arsenite + Oxidized glutathione + H2O  (cytosol)
   Genes: SEED_fig_6666666_289164_peg_301

2. Calcium / sodium antiporter (1:1)
   Calcium [cytosol] + Sodium [periplasm] <=> Sodium [cytosol] + Calcium [periplasm]
   Genes: SEED_fig_6666666_289164_peg_2915

3. Chloride transport out via proton antiport (2:1) (periplasm)
   H+ [cytosol] + 2 Chloride [periplasm] => 2 Chloride [cytosol] + H+ [periplasm]
   Genes: SEED_fig_6666666_289164_peg_2852

4. Cuprous Oxidase (Cu+1), EC 1.16.3
   4 Cu+ + 4 H+ + O2 => 4 Cu2+ + 2 H2O  (periplasm)
   Genes: SEED_fig_6666666_289164_peg_3222

5. FMNH2-dependent monooxygenase, EC 1.14.14.5
   Reduced FMN + Isethionic acid + O2 => FMN + Glycolaldehyde + H+ + H2O + Sulfite  (cytosol)
   Genes: SEED_fig_6666666_289164_peg_2311

6. FMNH2-dependent monooxygenase (methanesulfonate), EC 1.14.14.5
   Reduced FMN + Methanesulfonate + O2 => Formaldehyde + FMN + H+ + H2O + Sulfite  (cytosol)
   Genes: SEED_fig_6666666_289164_peg_2311

7. FMNH2-dependent monooxygenase (ethanesulfonate)
   Ethanesulfonate + Reduced FMN + O2 => Acetaldehyde + FMN + H+ + H2O + Sulfite  (cytosol)
   Genes: SEED_fig_6666666_289164_peg_2311

8. FMNH2-dependent monooxygenase (butanesulfonate), EC 1.14.14.5
   Butanesulfonate + Reduced FMN + O2 => Butanal + FMN + H+ + H2O + Sulfite  (cytosol)
   Genes: SEED_fig_6666666_289164_peg_2311

9. FMNH2-dependent monooxygenase (sulfoacetate)
   Reduced FMN + O2 + Sulfoacetate => FMN + Glyoxylate + H+ + H2O + Sulfite  (cytosol)
   Genes: SEED_fig_6666666_289164_peg_2311

10. Iron transport from ferric-dicitrate via ABC system (periplasm)
   ATP [cytosol] + H2O [cytosol] + Fe(III)dicitrate [periplasm] => ADP [cytosol] + 2 Citrate [cytosol] + Fe3+ [cytosol] + H+ [cytosol] + Phosphate [cytosol]
   Genes: SEED_fig_6666666_289164_peg_84 or (SEED_fig_6666666_289164_peg_84 and SEED_fig_6666666_289164_peg_86)

11. Fe-enterobactin transport via ABC system (periplasm), EC 3.6.3.34
   ATP [cytosol] + H2O [cytosol] + Fe-enterobactin [periplasm] => ADP [cytosol] + Fe-enterobactin [cytosol] + H+ [cytosol] + Phosphate [cytosol]
   Genes: SEED_fig_6666666_289164_peg_86

12. Enterochelin Esterase (Fe containing)
   Fe-enterobactin + 3 H2O => 3 2,3-dihydroxybenzoylserine + Fe3+ + 3 H+  (cytosol)

13. Fe-enterobactin reduction (Fe(III)-unloading)
   FADH2 + 2 Fe-enterobactin => 2 Enterochelin + FAD + 2 Fe2+ + 2 H+  (cytosol)

14. Iron (Fe+2) transport out via proton antiport (periplasm)
   Fe2+ [cytosol] + H+ [periplasm] => H+ [cytosol] + Fe2+ [periplasm]
   Genes: SEED_fig_6666666_289164_peg_3666

15. Ferroxidase, EC 1.16.3.1
   4 Fe2+ + 4 H+ + O2 => 4 Fe3+ + 2 H2O  (periplasm)
   Genes: SEED_fig_6666666_289164_peg_3222

16. Iron (III) transport via ABC system (periplasm to cytoplasm), EC 3.6.3.30
   ATP [cytosol] + H2O [cytosol] + Fe3+ [periplasm] => ADP [cytosol] + Fe3+ [cytosol] + H+ [cytosol] + Phosphate [cytosol]
   Genes: (SEED_fig_6666666_289164_peg_2912 and SEED_fig_6666666_289164_peg_3895) or (SEED_fig_6666666_289164_peg_1381 and SEED_fig_6666666_289164_peg_2912 and SEED_fig_6666666_289164_peg_3895)

17. Enterochelin transport (secretion periplasm)
   Enterochelin [periplasm] + H+ [periplasm] => H+ [cytosol] + Enterochelin [extracellular space]
   Genes: SEED_fig_6666666_289164_peg_367

18. Molybdate transport via ABC system (periplasm), EC 3.6.3.29
   ATP [cytosol] + H2O [cytosol] + Molybdate [periplasm] => ADP [cytosol] + H+ [cytosol] + Molybdate [cytosol] + Phosphate [cytosol]
   Genes: SEED_fig_6666666_289164_peg_1512 or SEED_fig_6666666_289164_peg_1823 or (SEED_fig_6666666_289164_peg_1948 and SEED_fig_6666666_289164_peg_1949 and SEED_fig_6666666_289164_peg_1950)

19. Nitrious oxide transport (diffusion)
   Nitrous oxide [periplasm] <=> Nitrous oxide [cytosol]
   Genes: none (spontaneous)

20. Sodium proton antiporter (H:NA is 2) (periplasm)
   Sodium [cytosol] + 2 H+ [periplasm] => 2 H+ [cytosol] + Sodium [periplasm]
   Genes: SEED_fig_6666666_289164_peg_2422

21. Sodium transport out via proton antiport (cytoplasm to periplasm)
   Sodium [cytosol] + H+ [periplasm] => H+ [cytosol] + Sodium [periplasm]
   Genes: SEED_fig_6666666_289164_peg_1313 or SEED_fig_6666666_289164_peg_1542 or SEED_fig_6666666_289164_peg_2498

22. Ammonia reversible transport (periplasm)
   Ammonium [periplasm] <=> Ammonium [cytosol]
   Genes: SEED_fig_6666666_289164_peg_1519 (can also be spontaneous)

23. NO transport (diffusion)
   Nitric oxide [periplasm] <=> Nitric oxide [cytosol]
   Genes: none (spontaneous)

24. O2 transport via diffusion (periplasm)
   O2 [periplasm] <=> O2 [cytosol]
   Genes: none (spontaneous)

25. Phosphate transport via ABC system (uptake, periplasm), EC 3.6.3.27
   ATP [cytosol] + H2O [cytosol] + Phosphate [periplasm] => ADP [cytosol] + H+ [cytosol] + 2 Phosphate [cytosol]
   Genes: SEED_fig_6666666_289164_peg_4059 or SEED_fig_6666666_289164_peg_4062

26. Salmochelin S4 Fe III transport via ABC system periplasm
   ATP [cytosol] + H2O [cytosol] + Salmochelin-S4-Fe-III [periplasm] => ADP [cytosol] + H+ [cytosol] + Phosphate [cytosol] + Salmochelin-S4-Fe-III [cytosol]
   Genes: SEED_fig_6666666_289164_peg_2817 or SEED_fig_6666666_289164_peg_86

27. Salmochelin S4 Fe III reduction Fe III unloading
   FADH2 + 2 Salmochelin-S4-Fe-III => FAD + 2 Fe2+ + 2 H+ + 2 Salmochelin-S4  (cytosol)

28. Salmochelin S4 transport secretion periplasm
   H+ [periplasm] + Salmochelin-S4 [periplasm] => H+ [cytosol] + Salmochelin-S4 [extracellular space]

29. Sulfate transport via ABC system (periplasm), EC 3.6.3.25
   ATP [cytosol] + H2O [cytosol] + Sulfate [periplasm] => ADP [cytosol] + H+ [cytosol] + Phosphate [cytosol] + Sulfate [cytosol]
   Genes: SEED_fig_6666666_289164_peg_1512 or SEED_fig_6666666_289164_peg_1823 or SEED_fig_6666666_289164_peg_2912 or (SEED_fig_6666666_289164_peg_1948 and SEED_fig_6666666_289164_peg_1949 and SEED_fig_6666666_289164_peg_1950)

30. Thiosulfate transport via ABC system (periplasm), EC 3.6.3.25
   ATP [cytosol] + H2O [cytosol] + Thiosulfate [periplasm] => ADP [cytosol] + H+ [cytosol] + Phosphate [cytosol] + Thiosulfate [cytosol]
   Genes: SEED_fig_6666666_289164_peg_1512 or SEED_fig_6666666_289164_peg_1823 or SEED_fig_6666666_289164_peg_2912

31. Cadmium (Cd+2) transport out via proton antiport (periplasm)
   Cadmium [cytosol] + H+ [periplasm] => H+ [cytosol] + Cadmium [periplasm]
   Genes: SEED_fig_6666666_289164_peg_3198 or SEED_fig_6666666_289164_peg_3666

32. Cadmium (+2) transport in via permease (no H+)
   Cadmium [periplasm] => Cadmium [cytosol]

33. Cobalt II transport via ABC system periplasm I
   ATP [cytosol] + H2O [cytosol] + Co2+ [periplasm] => ADP [cytosol] + Co2+ [cytosol] + H+ [cytosol] + Phosphate [cytosol]
   Genes: SEED_fig_6666666_289164_peg_660

34. Cobalt (Co+2) transport out via proton antiport (periplasm)
   Co2+ [cytosol] + H+ [periplasm] => H+ [cytosol] + Co2+ [periplasm]
   Genes: SEED_fig_6666666_289164_peg_3198 or SEED_fig_6666666_289164_peg_3666

35. Potassium transport in via proton symport (periplasm)
   H+ [periplasm] + Potassium [periplasm] => H+ [cytosol] + Potassium [cytosol]
   Genes: SEED_fig_6666666_289164_peg_1529 or SEED_fig_6666666_289164_peg_3232 or SEED_fig_6666666_289164_peg_4410 or (SEED_fig_6666666_289164_peg_1529 and SEED_fig_6666666_289164_peg_3232)

36. Potassium transport out via proton antiport (periplasm)
   Potassium [cytosol] + H+ [periplasm] => H+ [cytosol] + Potassium [periplasm]
   Genes: SEED_fig_6666666_289164_peg_1313 or SEED_fig_6666666_289164_peg_1542 or SEED_fig_6666666_289164_peg_3157

37. Manganese (Mn+2) transport out via proton antiport (periplasm)
   Mn2+ [cytosol] + H+ [periplasm] => H+ [cytosol] + Mn2+ [periplasm]
   Genes: SEED_fig_6666666_289164_peg_3198 or SEED_fig_6666666_289164_peg_3666

38. Manganese Mn2 transport via ABC system periplasm, EC 3.6.3.35
   ATP [cytosol] + H2O [cytosol] + Mn2+ [periplasm] => ADP [cytosol] + H+ [cytosol] + Mn2+ [cytosol] + Phosphate [cytosol]
   Genes: SEED_fig_6666666_289164_peg_660 or (SEED_fig_6666666_289164_peg_2583 and SEED_fig_6666666_289164_peg_2585)

39. Nickle (Ni+2) transport out via proton antiport (periplasm)
   Nickel [cytosol] + H+ [periplasm] => H+ [cytosol] + Nickel [periplasm]
   Genes: SEED_fig_6666666_289164_peg_3198 or SEED_fig_6666666_289164_peg_3666

40. Nickel transport via ABC system (uptake, periplasm), EC 3.6.3.24
   ATP [cytosol] + H2O [cytosol] + Nickel [periplasm] => ADP [cytosol] + H+ [cytosol] + Nickel [cytosol] + Phosphate [cytosol]
   Genes: SEED_fig_6666666_289164_peg_1712 or SEED_fig_6666666_289164_peg_3045 or SEED_fig_6666666_289164_peg_3728 or SEED_fig_6666666_289164_peg_660 or (SEED_fig_6666666_289164_peg_3045 and SEED_fig_6666666_289164_peg_3728)

41. Zinc (Zn+2) transport out via proton antiport (periplasm)
   Zinc [cytosol] + H+ [periplasm] => H+ [cytosol] + Zinc [periplasm]
   Genes: SEED_fig_6666666_289164_peg_3198 or SEED_fig_6666666_289164_peg_3666

42. Zinc (Zn+2) transport via ABC system (periplasm), EC 3.6.3.5
   ATP [cytosol] + H2O [cytosol] + Zinc [periplasm] => ADP [cytosol] + H+ [cytosol] + Phosphate [cytosol] + Zinc [cytosol]
   Genes: SEED_fig_6666666_289164_peg_12 or SEED_fig_6666666_289164_peg_3070 or SEED_fig_6666666_289164_peg_660 or (SEED_fig_6666666_289164_peg_10 and SEED_fig_6666666_289164_peg_12) or (SEED_fig_6666666_289164_peg_12 and SEED_fig_6666666_289164_peg_13)

Genes: SEED_fig_6666666_289164_peg_301, SEED_fig_6666666_289164_peg_2915, SEED_fig_6666666_289164_peg_3198, SEED_fig_6666666_289164_peg_3666, SEED_fig_6666666_289164_peg_2852, SEED_fig_6666666_289164_peg_660, SEED_fig_6666666_289164_peg_3222, SEED_fig_6666666_289164_peg_2311, SEED_fig_6666666_289164_peg_2912, SEED_fig_6666666_289164_peg_3895, SEED_fig_6666666_289164_peg_1381, SEED_fig_6666666_289164_peg_84, SEED_fig_6666666_289164_peg_86, SEED_fig_6666666_289164_peg_367, SEED_fig_6666666_289164_peg_1529, SEED_fig_6666666_289164_peg_3232, SEED_fig_6666666_289164_peg_4410, SEED_fig_6666666_289164_peg_1313, SEED_fig_6666666_289164_peg_1542, SEED_fig_6666666_289164_peg_3157, SEED_fig_6666666_289164_peg_2583, SEED_fig_6666666_289164_peg_2585, SEED_fig_6666666_289164_peg_1512, SEED_fig_6666666_289164_peg_1823, SEED_fig_6666666_289164_peg_1948, SEED_fig_6666666_289164_peg_1949, SEED_fig_6666666_289164_peg_1950, SEED_fig_6666666_289164_peg_2422, SEED_fig_6666666_289164_peg_2498, SEED_fig_6666666_289164_peg_1519, SEED_fig_6666666_289164_peg_1712, SEED_fig_6666666_289164_peg_3045, SEED_fig_6666666_289164_peg_3728, SEED_fig_6666666_289164_peg_4059, SEED_fig_6666666_289164_peg_4062, SEED_fig_6666666_289164_peg_2817, SEED_fig_6666666_289164_peg_12, SEED_fig_6666666_289164_peg_3070, SEED_fig_6666666_289164_peg_10, SEED_fig_6666666_289164_peg_13